AGORA2 Escherichia coli KTE74: Pyruvate metabolism
Organism: Escherichia coli KTE74
35 reactions and 74 genes.

- H2O + S-(2-Hydroxyacyl)glutathione ⇌ 2-Hydroxy carboxylate + Reduced glutathione in the cytosol. S-(2-Hydroxyacyl)glutathione hydrolase, encoded by WP_001571880.1.
- Reduced glutathione + methylglyoxal → (R)-S-lactoylglutathionate(1-) in the cytosol. Lactoylglutathione Lyase (EC 4.4.1.5), encoded by WP_001237796.1 or A1UK_RS14345. Rhea 19072; KEGG R02530; MetaNetX MNXR100355.
- H2O + (R)-S-lactoylglutathionate(1-) → Reduced glutathione + H+ + D-lactate in the cytosol. Hydroxyacylglutathione Hydrolase (EC 3.1.2.6), encoded by (WP_001052730.1 or A1UK_RS21880) or WP_001571880.1. Rhea 25248; KEGG R01736; MetaNetX MNXR100353.
- 2 Ferricytochrome c + D-lactate → 2 Ferrocytochrome C + 2 H+ + Pyruvate in the cytosol. D-Lactate dehydrogenase irreversible (EC 1.1.2.4, 1.1.2.5), encoded by A1UK_RS18485 or A1UK_RS15670 or WP_000097369.1. MetaNetX MNXR68632.
- 2-Oxobutanoate + H+ + Pyruvate → (S)-2-Aceto-2-hydroxybutanoate + CO2 in the cytosol. 2-aceto-2-hydroxybutanoate synthase (EC 2.2.1.6), encoded by WP_000168455.1. MetaNetX MNXR76182.
- Propanal + Pyruvate ⇌ 4-Hydroxy-2-oxohexanoate in the cytosol. 4-hydroxy-2-oxohexanoate pyruvate-lyase (propanal-forming), encoded by WP_001013507.1 or A1UK_RS21200.
- D-lactate + NAD+ ⇌ H+ + NADH + Pyruvate in the cytosol. D-Lactate Dehydrogenase (EC 1.1.1.28), encoded by (WP_000097369.1 or A1UK_RS15670 or A1UK_RS18485) or (WP_000097369.1 or A1UK_RS18485 or A1UK_RS15670). Rhea 16372; KEGG R00704; MetaNetX MNXR101037.
- CoA + Pyruvate → Acetyl-CoA + Formate in the cytosol. pyruvate formate lyase (EC 2.3.1.54), encoded by (A1UK_RS06680 or A1UK_RS00255 or A1UK_RS02300 or A1UK_RS18790 or A1UK_RS12045) or (A1UK_RS12040 or A1UK_RS18785 or A1UK_RS02295 or A1UK_RS00250). MetaNetX MNXR4175.
- Acetaldehyde + CoA + NAD+ ⇌ Acetyl-CoA + H+ + NADH in the cytosol. acetaldehyde dehydrogenase (acetylating) (EC 1.2.1.10), encoded by A1UK_RS16585 or WP_000044319.1. MetaNetX MNXR353.
- Acetyl-CoA + Carboxybiotin-carboxyl-carrier protein → Holocarboxylase (biotin covalent bound to Lys residue of apoC) + Malonyl-CoA in the cytosol. Acetyl-CoA:carbon-dioxide ligase (ADP-forming) (EC 6.4.1.2), encoded by A1UK_RS22000 and A1UK_RS10935. MetaNetX MNXR48676.
- Acetyl-CoA + CO2 + Reduced ferredoxin ⇌ CoA + Oxidized ferredoxin + H+ + Pyruvate in the cytosol. Pyruvate-flavodoxin oxidoreductase (EC 1.2.7.-) (EC 1.2.7.1), encoded by A1UK_RS15685. MetaNetX MNXR84837.
- H2O + Pyruvate + Ubiquinone-8 → Acetate + CO2 + Ubiquinol-8 in the cytosol. pyruvate oxidase (EC 1.2.2.2), encoded by A1UK_RS18535. MetaNetX MNXR55841.
- Acetate + ATP ⇌ Acetyl phosphate + ADP in the cytosol. acetate kinase (EC 2.7.2.1), encoded by (A1UK_RS11050 or A1UK_RS00285 or A1UK_RS06675 or WP_000095707.1) or (A1UK_RS00285 or A1UK_RS06675). MetaNetX MNXR390.
- Acetyl phosphate + H2O → Acetate + H+ + phosphate in the cytosol. acylphosphatase (2) (EC 3.6.1.7), encoded by A1UK_RS17755. MetaNetX MNXR461.
- Acetate + Diphosphate → Acetyl phosphate + phosphate in the cytosol. Pyrophosphate:acetate phosphotransferase, encoded by WP_000855404.1 or A1UK_RS02945 or WP_000240546.1 or A1UK_RS20355. MetaNetX MNXR8294.
- Acetyl-CoA + phosphate ⇌ Acetyl phosphate + CoA in the cytosol. phosphotransacetylase (EC 2.3.1.8), encoded by WP_001571703.1 or A1UK_RS11045. MetaNetX MNXR4502.
- H+ + O2 + phosphate + Pyruvate → Acetyl phosphate + CO2 + Hydrogen peroxide in the cytosol. pyruvate oxidase (EC 1.2.3.3), encoded by WP_000815366.1. MetaNetX MNXR4372.
- Formate + H+ → CO2 + Hydrogen in the cytosol. Formate-hydrogen lyase (EC 1.2.1.2, 1.12.1.2), no gene assigned. MetaNetX MNXR68996.
- D-lactate + Ubiquinone-8 → Pyruvate + Ubiquinol-8 in the cytosol. D-lactate dehydrogenase (EC 1.1.2.4), encoded by WP_000097369.1 or A1UK_RS18485 or A1UK_RS15670. MetaNetX MNXR69308.
- (3S)-citramalyl-CoA(5-) ⇌ H2O + itaconyl-CoA(5-) in the cytosol. L-Citramalyl-CoA hydro-lyase, encoded by A1UK_RS04110 or A1UK_RS04100 or WP_071593984.1.
- Aminoacetaldehyde + H2O + NAD+ ⇌ Glycine + 2 H+ + NADH in the cytosol. aldehyde dehydrogenase (aminoacetaldehyde, nad[c]) (EC 1.2.1.3), encoded by WP_000183976.1 or WP_000153502.1 or WP_000115972.1. MetaNetX MNXR27865.
- (R)-Acetoin ⇌ (S)-Acetoin in the cytosol. (R)-Acetoin racemase, encoded by WP_000816280.1 or A1UK_RS04805 or A1UK_RS05435 or WP_001572031.1.
- CO2 + NADH + Succinyl-CoA → 2-Oxoglutarate + CoA + NAD+ in the cytosol. 2-Oxogluterate synthase (EC 1.2.4.2, 1.8.1.4, 2.3.1.61), encoded by A1UK_RS19305 or A1UK_RS19300. MetaNetX MNXR595.
- D-Glyceraldehyde + H+ + NADH ⇌ Glycerol + NAD+ in the cytosol. alcohol dehydrogenase (glycerol) (EC 1.1.1.1), encoded by WP_001058802.1 or A1UK_RS00425 or A1UK_RS02670 or A1UK_RS04245 or WP_000135343.1 or A1UK_RS15345 or A1UK_RS16585. MetaNetX MNXR68334.
- H2O + (S)-lactaldehyde + NAD+ → 2 H+ + L-lactate + NADH in the cytosol. Lactaldehyde Dehydrogenase (EC 1.2.1.22), encoded by A1UK_RS04255 or A1UK_RS00310 or A1UK_RS15610. Rhea 14280; KEGG R01446; MetaNetX MNXR101018.
- L-lactate → Acetaldehyde + Formate in the cytosol. S lactate acetaldehyde lyase formate forming, encoded by A1UK_RS23040.
- 2 Ferricytochrome c + L-lactate → 2 Ferrocytochrome C + 2 H+ + Pyruvate in the cytosol. L-Lactate dehydrogenase, irreversible, encoded by A1UK_RS03575.
- L-lactate + Ubiquinone-8 → Pyruvate + Ubiquinol-8 in the cytosol. L-Lactate dehydrogenase (ubiquinone) (EC 1.1.2.3), encoded by A1UK_RS03575. MetaNetX MNXR55668.
- L-lactate + Menaquinone 8 → Menaquinol 8 + Pyruvate in the cytosol. L-Lactate dehydrogenase (menaquinone) (EC 1.1.2.3), encoded by A1UK_RS03575. MetaNetX MNXR69304.
- glycolaldehyde + H+ + NADH ⇌ 1,2-Ethanediol + NAD+ in the cytosol. Lactaldehyde reductase (glycolaldehyde), encoded by A1UK_RS08660 or WP_001571828.1. MetaNetX MNXR14888.
- L-malate + NADP+ → CO2 + NADPH + Pyruvate in the cytosol. Malic Enzyme (NADP) (EC 1.1.1.40), encoded by A1UK_RS10305 or WP_001571750.1. Rhea 18256; KEGG R00216; MetaNetX MNXR101443.
- glycerone + Phosphoenolpyruvate → Dihydroxyacetone phosphate + Pyruvate in the cytosol. Dihydroxyacetone phosphotransferase (EC 2.7.1.121), encoded by A1UK_RS16780 or A1UK_RS16780 or A1UK_RS16780 or A1UK_RS16775 or A1UK_RS16780 or A1UK_RS16770. MetaNetX MNXR1539.
- Dihydroxyacetone phosphate → methylglyoxal + phosphate in the cytosol. Methylglyoxal Synthase (EC 4.2.3.3), encoded by WP_001295939.1 or A1UK_RS17780. Rhea 17940; KEGG R01016; MetaNetX MNXR101551.
- CO2 + H2O + Phosphoenolpyruvate → H+ + Oxaloacetate + phosphate in the cytosol. phosphoenolpyruvate carboxylase (EC 4.1.1.31), encoded by WP_001005579.1 or A1UK_RS02275.
- Oxaloacetate + Diphosphate → CO2 + Phosphoenolpyruvate + phosphate in the cytosol. Pyrophosphate:oxaloacetate carboxy-lyase (transphosphorylating), encoded by WP_000122080.1 or A1UK_RS08110. MetaNetX MNXR6073.